Gut microbiome atlas model msp_0416: Exchange and demand reactions
Organism: [Bacteroides] sp. CAG:709 (metagenomic species pangenome msp_0416)
141 reactions.

Boundary reactions, boundary, both ways: Cl-; Cu2+; Mg; Ca2+; H2O; H2; Fe2+; fe3; L-Alanine; L-Arginine; L-Asparagine; L-Aspartate; L-Cysteine; L-Glutamate; L-Glutamine; L-Histidine; L-Isoleucine; L-Leucine; L-Lysine; L-Methionine; L-Phenylalanine; L-Threonine; L-Tryptophan; L-Tyrosine; L-Valine; Glycine; L-Proline; Mn2+; Co2+; Folate; H+; Zn2+; L-Serine.

Boundary reactions, boundary, enters the system: Sulfate; Nitrite; Phosphate; D-Glucose; Adenosine; AMP; Deoxyadenosine; Deoxycytidine; D-Ribose; Heme; HYXN; Inosine; LACT; L-Arabinose; Maltose; Niacin; Pyridoxal; Riboflavin; Sucrose; Thymidine; Thyminose; Uracil; Uridine; PAN; D-Fructose; D-Mannose; L-Rhamnose; beta D-Galactose; Starch; Melibiose.

Boundary reactions, boundary, leaves the system: NH3; Biomass; Butyrate; D-Lactate; Ethanol; Formate; L-Lactate; Propionate; CO2; Acetate; Succinate; (S,S)-2,3-Butanediol; BDOH; H2S; Acetaldehyde; Choline; Acetoacetate; Formaldehyde; Fumarate; indol; Isovaleric acid.

Boundary reactions, boundary, closed by default: O2; Amylotriose; BIOT; Cytidine; Cytosine; D-Alanine; Deoxyguanosine; Deoxyinosine; Deoxyuridine; D-Serine; GLUM; Glycerol; GSH; Guanine; Homocysteine; L-Inositol; Ornithine; PPi; XAN; 5'-Deoxyadenosine; Calomide; Carnosine; Citrate; Cys-Gly; Glycolaldehyde; Maltohexaose; Methanol; N-Acetyl-D-glucosamine; Putrescine; Sorbitol; Spermidine; Taurine; Thiamin; TRHL; Oxidized glutathione; Adenine; Nicotinamide; 4-Hydroxybenzoate; D-Glutamate; N-Acetyl-D-mannosamine; Siroheme; Selenate; Menaquinone 7; 2-Demethylmenaquinone 8; Menaquinone 8; Ubiquinone-8; ABEE; Neu5Ac; Nicotinamide ribonucleotide; D-Mannitol; L-Fucose; Arabinan; Amylose; Melitose; H2O2; NO; Sulfite.